One subsystem of Lahtvee2016 - Automatically generated model for S. cerevisiae - etoh60_2 (BioModels MODEL1511100007), a genome-scale metabolic model of Saccharomyces cerevisiae: 11 reactions.

- NADP(+) + L-glutamate 5-semialdehyde + H2O -> NADPH + L-glutamate in the mitochondria. Delta-1-pyrroline-5-carboxylate dehydrogenase, mitochondrial (EC 1.5.1.12), no gene assigned.
- L-glutamate -> gamma-aminobutyrate + CO2 in the cytosol. Glutamate decarboxylase (EC 4.1.1.15), no gene assigned.
- gamma-aminobutyrate + 2-oxoglutarate -> succinate semialdehyde + L-glutamate in the cytosol. 4-aminobutyrate aminotransferase (EC 2.6.1.19), no gene assigned.
- NAD(+) + L-glutamate + H2O -> NADH + 2-oxoglutarate + NH3 in the cytosol. NAD-specific glutamate dehydrogenase (EC 1.4.1.2), no gene assigned.
- NADPH + 2-oxoglutarate + NH3 -> NADP(+) + L-glutamate + H2O in the cytosol. NADP-specific glutamate dehydrogenase 1 (EC 1.4.1.4), no gene assigned.
- ATP + L-glutamate + NH3 -> ADP + L-glutamine + phosphate in the cytosol. Glutamine synthetase (EC 6.3.1.2), no gene assigned.
- L-glutamine + beta-D-fructofuranose 6-phosphate -> L-glutamate + D-glucosamine 6-phosphate in the cytosol. Glucosamine--fructose-6-phosphate aminotransferase [isomerizing] (EC 2.6.1.16), no gene assigned.
- D-glucosamine 6-phosphate + H2O -> beta-D-fructofuranose 6-phosphate + NH3 in the cytosol. Glucosamine-6-phosphate deaminase (EC 5.3.1.10), no gene assigned.
- NADH + L-glutamine + 2-oxoglutarate -> NAD(+) + 2 L-glutamate in the cytosol. Glutamate synthase [NADH] (EC 1.4.1.14), no gene assigned.
- L-glutamine + H2O -> L-glutamate + NH3 in the cytosol. Glutaminase A (EC 3.5.1.2), no gene assigned.
- NADP(+) + succinate semialdehyde + H2O -> NADPH + succinate in the cytosol. Succinate-semialdehyde dehydrogenase [NADP+] (EC 1.2.1.16), no gene assigned.

Subsystem: Glutamate metabolism (aminosugars metabolism)